Galactose metabolism in Streptococcus pneumoniae GA44288
Subsystem of AGORA2 Streptococcus pneumoniae GA44288, a genome-scale metabolic model of Streptococcus pneumoniae GA44288, version 2.01. It holds 10 reactions and 14 genes.

reaction | equation | compartment | EC | gene rule | PMID
6PGALSZ: 6-phospho-beta-galactosidase | H2O + Lactose 6-phosphate <-> 6-Phospho-D-galactose + D-glucose | cytosol | 3.2.1.85 | - | -
6PGALSZ2i: 6-phospho-beta-galactosidase | H2O + Lactose 6-phosphate <-> 6-Phospho-D-galactose + beta D-glucose | cytosol | 3.2.1.85 | SPAR81_RS08800 or SPAR81_RS05410 | -
GAL6PI: galactose-6-phosphate isomerase | 6-Phospho-D-galactose <-> D-Tagatose 6-phosphate | cytosol | 5.3.1.26 | SPAR81_RS08835 or SPAR81_RS08830 | -
LACZ: b-galactosidase | H2O + Lactose -> D-Galactose + D-glucose | cytosol | 3.2.1.23 | SPAR81_RS03535 or SPAR81_RS06140 | -
GALK: Galactokinase | ATP + D-Galactose -> ADP + D-galactopyranose 1-phosphate + H+ | cytosol | 2.7.1.6 | SPAR81_RS11440 | -
GALT: Galactose-1-Phosphate Uridylyltransferase | D-galactopyranose 1-phosphate + H+ + UTP <-> Diphosphate + UDP-D-galactose(2-) | cytosol | 2.7.7.10, 2.7.7.64 | SPAR81_RS11435 or SPAR81_RS11340 | -
UDPG4E: UDPglucose 4-Epimerase | UDPglucose <-> UDP-D-galactose(2-) | cytosol | 5.1.3.2 | SPAR81_RS11505 or SPAR81_RS10360 or SPAR81_RS11335 | -
UGLT: UDPglucose-Hexose-1-Phosphate Uridylyltransferase | D-galactopyranose 1-phosphate + UDPglucose <-> D-Glucose 1-phosphate + UDP-D-galactose(2-) | cytosol | 2.7.7.12 | - | -
GALU: UTP-Glucose-1-Phosphate Uridylyltransferase | D-Glucose 1-phosphate + H+ + UTP <-> Diphosphate + UDPglucose | cytosol | 2.7.7.9 | SPAR81_RS12965 | -
TGBPA: Tagatose-bisphosphate aldolase | D-Tagatose 1,6-biphosphate <-> Dihydroxyacetone phosphate + Glyceraldehyde 3-phosphate | cytosol | 4.1.2.40 | SPAR81_RS08820 | -

Genes: SPAR81_RS08800, SPAR81_RS05410, SPAR81_RS08835, SPAR81_RS08830, SPAR81_RS11440, SPAR81_RS11435, SPAR81_RS11340, SPAR81_RS12965, SPAR81_RS03535, SPAR81_RS06140, SPAR81_RS08820, SPAR81_RS11505, SPAR81_RS10360, SPAR81_RS11335